Path2Models BMID000000140522: Phenylalanine metabolism
Organism: Mycoplasma suis (strain KI_3806)
2 reactions and 1 gene.
The model assigns no subsystems; reactions are grouped by the KEGG pathway of their KEGG reaction, so a group may be only a fragment of its pathway. Arrows are two-way because the pipeline did not curate directions.

1. Phenylethylalcohol:NAD+ oxidoreductase, EC 1.1.1.1, 1.1.1.90
   H(+) + NADH(2-) + phenylacetaldehyde <=> 2-phenylethanol + NAD(+)  (intracellular)
   Genes: MetaCyc_GHCI_493_MONOMER

2. acetaldehyde:NAD+ oxidoreductase (CoA-acetylating), EC 1.2.1.10
   H(+) + NADH(2-) + acetyl-CoA(4-) <=> CoA + acetaldehyde + NAD(+)  (intracellular)